Cardiolipin Biosynthesis CL(i-13:0/i-19:0/18:2(9Z,11Z)/i-16:0) (SMP0059188, PW060127)

Organism: Homo sapiens
Category: Disease

Description
Cardiolipin (CL) is an important component of the inner mitochondrial membrane where it constitutes about 20% of the total lipid composition. It is essential for the optimal function of numerous enzymes that are involved in mitochondrial energy metabolism. (Wikipedia) Cardiolipin biosynthesis occurs mainly in the mitochondria, but there also exists an alternative synthesis route for CDP-diacylglycerol that takes place in the endoplasmic reticulum. This second route may supplement this pathway. All membrane-localized enzymes are coloured dark green in the image. First, dihydroxyacetone phosphate (or glycerone phosphate) from glycolysis is used by the cytosolic enzyme glycerol-3-phosphate dehydrogenase [NAD(+)] to synthesize sn-glycerol 3-phosphate. Second, the mitochondrial outer membrane enzyme glycerol-3-phosphate acyltransferase esterifies an acyl-group to the sn-1 position of sn-glycerol 3-phosphate to form 1-acyl-sn-glycerol 3-phosphate (lysophosphatidic acid or LPA). Third, the enzyme 1-acyl-sn-glycerol-3-phosphate acyltransferase converts LPA into phosphatidic acid (PA or 1,2-diacyl-sn-glycerol 3-phosphate) by esterifying an acyl-group to the sn-2 position of the glycerol backbone. PA is then transferred to the inner mitochondrial membrane to continue cardiolipin synthesis. Fourth, magnesium-dependent phosphatidate cytidylyltransferase catalyzes the conversion of PA into CDP-diacylglycerol. Fifth, CDP-diacylglycerol--glycerol-3-phosphate 3-phosphatidyltransferase synthesizes phosphatidylglycerophosphate (PGP). Sixth, phosphatidylglycerophosphatase and protein-tyrosine phosphatase dephosphorylates PGP to form phosphatidylglycerol (PG). Last, cardiolipin synthase catalyzes the synthesis of cardiolipin by transferring a phosphatidyl group from a second CDP-diacylglycerol to PG. It requires a divalent metal cation cofactor. Newly synthesized cardiolipins undergo remodeling, a process carried out by the enzyme tafazzin. A mutated tafazzin gene disrupts this post-synthetic remodeling and causes Barth syndrome (BTHS), an X-linked human disease (PMID: 16973164). BTHS patients seem to lack acyl specificity and consequently, many potential cardiolipin species can exist (PMID: 16226238).

Reactions and transport
1. NADH + Dihydroxyacetone phosphate + Hydrogen Ion => NAD + Glycerol 3-phosphate; catalyst: Glycerol-3-phosphate dehydrogenase [NAD(+)], cytoplasmic (GPD1)
2. Isotridecanoyl-CoA + Glycerol 3-phosphate => Coenzyme A + LPA(i-13:0/0:0); catalyst: Glycerol-3-phosphate acyltransferase 1, mitochondrial (GPAM)
3. LPA(i-13:0/0:0) + Isononadecanoyl-CoA => Coenzyme A + PA(i-13:0/i-19:0); catalyst: 1-acyl-sn-glycerol-3-phosphate acyltransferase epsilon (AGPAT5)
4. Cytidine triphosphate + PA(i-13:0/i-19:0) => CDP-DG(i-13:0/i-19:0) + Pyrophosphate; catalyst: Phosphatidate cytidylyltransferase 2 (CDS2); EC 2.7.7.41
5. CDP-DG(i-13:0/i-19:0) + Glycerol 3-phosphate => PGP(i-13:0/i-19:0) + Cytidine monophosphate; catalyst: CDP-diacylglycerol--glycerol-3-phosphate 3-phosphatidyltransferase, mitochondrial (PGS1); EC 2.7.8.5
6. PGP(i-13:0/i-19:0) + Water => PG(i-13:0/i-19:0) + Phosphate; catalyst: Phosphatidylglycerophosphatase and protein-tyrosine phosphatase 1 (PTPMT1)
7. PG(i-13:0/i-19:0) + CDP-DG(18:2(9Z,11Z)/i-16:0) => Cytidine monophosphate + CL(i-13:0/i-19:0/18:2(9Z,11Z)/i-16:0); catalyst: Cardiolipin synthase (CRLS1)

Linked pathways
Glycolysis via Dihydroxyacetone phosphate

Proteins
Phosphatidate cytidylyltransferase 2 (CDS2, O95674); Cardiolipin synthase (CRLS1, Q9UJA2); CDP-diacylglycerol--glycerol-3-phosphate 3-phosphatidyltransferase, mitochondrial (PGS1, Q32NB8); Glycerol-3-phosphate acyltransferase 1, mitochondrial (GPAM, Q9HCL2); Glycerol-3-phosphate dehydrogenase [NAD(+)], cytoplasmic (GPD1, P21695); Phosphatidylglycerophosphatase and protein-tyrosine phosphatase 1 (PTPMT1, Q8WUK0); 1-acyl-sn-glycerol-3-phosphate acyltransferase epsilon (AGPAT5, Q9NUQ2)

Metabolites
CDP-DG(18:2(9Z,11Z)/i-16:0); CDP-DG(i-13:0/i-19:0); CL(i-13:0/i-19:0/18:2(9Z,11Z)/i-16:0); Coenzyme A; Cytidine monophosphate; Cytidine triphosphate; Dihydroxyacetone phosphate; Glycerol 3-phosphate; Hydrogen Ion; Isononadecanoyl-CoA; Isotridecanoyl-CoA; LPA(i-13:0/0:0); NAD; NADH; PA(i-13:0/i-19:0); PG(i-13:0/i-19:0); PGP(i-13:0/i-19:0); Phosphate; Pyrophosphate; Water

References
PMID 16678169, PMID 21173190, PMID 22409430, PMID 18238778, PMID 16460752, PMID 24549054, PMID 7772607, PMID 14702039, PMID 17974005